# Steroid degradation - Klebsiella aerogenes EA1509E
KEGG pathway ear00984
Organism: Klebsiella aerogenes EA1509E (Prokaryotes > Bacteria > Enterobacteria > Klebsiella)
Projected from a reference pathway through KEGG orthologs, so not all of it need apply to this organism.
Class: Metabolism > Xenobiotics biodegradation and metabolism

Reactions:
  3-[(3aS,4S,5R,7aS)-5-Hydroxy-7a-methyl-1-oxooctahydro-1H-inden-4-yl]-3-oxopropanoyl-CoA => Acetyl-CoA + (3aS,4S,5R,7aS)-5-Hydroxy-7a-methyl-1-oxooctahydro-1H-indene-4-carboxyl-CoA. 3-[(3aS,4S,5R,7aS)-5-Hydroxy-7a-methyl-1-oxooctahydro-1H-inden-4-yl]-3-oxopropanoyl-CoA + CoA <=> (3aS,4S,5R,7aS)-5-Hydroxy-7a-methyl-1-oxooctahydro-1H-indene-4-carboxyl-CoA + Acetyl-CoA (R13479, EC 2.3.1.16). Catalysed by acetyl-CoA acyltransferase: CCG28885, CCG32391.
  9-Carboxy-6-methyl-3,7-dioxononanoyl-CoA => Acetyl-CoA + 7-Carboxy-4-methyl-5-oxoheptanoyl-CoA. 9-Carboxy-6-methyl-3,7-dioxononanoyl-CoA + CoA <=> 7-Carboxy-4-methyl-5-oxoheptanoyl-CoA + Acetyl-CoA (R13483, EC 2.3.1.16). Catalysed by acetyl-CoA acyltransferase: CCG28885, CCG32391.
  3,24-Dioxocholest-4-en-26-oyl-CoA => Propanoyl-CoA + 3-Oxochol-4-en-24-oyl-CoA. 3,24-Dioxocholest-4-en-26-oyl-CoA + CoA <=> 3-Oxochol-4-en-24-oyl-CoA + Propanoyl-CoA (R13467, EC 2.3.1.16). Catalysed by acetyl-CoA acyltransferase: CCG28885, CCG32391.
  3,22-Dioxochol-4-en-24-oyl-CoA => Acetyl-CoA + 3-Oxopregnene-20-carboxyl-CoA. 3,22-Dioxochol-4-en-24-oyl-CoA + CoA <=> 3-Oxopregnene-20-carboxyl-CoA + Acetyl-CoA (R13471, EC 2.3.1.16). Catalysed by acetyl-CoA acyltransferase: CCG28885, CCG32391.
